Ostreococcus_'lucimarinus'_SEED_model (dengxiao01/model_contorl): Transport
Organism: Ostreococcus sp. 'lucimarinus'
248 reactions and 30 genes.
The model file names no subsystems; reactions are grouped by the subsystem or pathway that their identifiers have in BiGG, VMH, KEGG or MetaCyc, so a group may be only a fragment of its pathway.

- K+ [extracellular_0] <=> K+ [cytosol_0]. Potassium uptake (EC 1.A.1.-.-), encoded by unknown gene.
- Glycine [stroma_0] <=> Glycine [cytosol_0]. Glycine transporter, encoded by unknown gene.
- Glycine [mitochondria_0] <=> Glycine [cytosol_0]. Glycine transporter, encoded by unknown gene.
- Glycine [peroxisome_0] <=> Glycine [cytosol_0]. Glycine transporter, encoded by unknown gene.
- L-Asparagine [stroma_0] <=> L-Asparagine [cytosol_0]. Asparagine uptake, encoded by unknown gene.
- L-Asparagine [mitochondria_0] <=> L-Asparagine [cytosol_0]. Asparagine uptake, encoded by unknown gene.
- L-Asparagine [peroxisome_0] <=> L-Asparagine [cytosol_0]. Asparagine uptake, encoded by unknown gene.
- L-Tryptophan [stroma_0] <=> L-Tryptophan [cytosol_0]. tryptophan uptake, encoded by unknown gene.
- L-Tryptophan [mitochondria_0] <=> L-Tryptophan [cytosol_0]. tryptophan uptake, encoded by unknown gene.
- L-Tryptophan [peroxisome_0] <=> L-Tryptophan [cytosol_0]. tryptophan uptake, encoded by unknown gene.
- Riboflavin [stroma_0] <=> Riboflavin [cytosol_0]. Riboflavin permease, encoded by unknown gene.
- Riboflavin [mitochondria_0] <=> Riboflavin [cytosol_0]. Riboflavin permease, encoded by unknown gene.
- Sulfate [extracellular_0] <=> Sulfate [cytosol_0]. sulfate permease, encoded by unknown gene.
- Sulfate [stroma_0] <=> Sulfate [cytosol_0]. sulfate permease, encoded by unknown gene.
- Sulfate [vacuole_0] <=> Sulfate [cytosol_0]. sulfate permease, encoded by unknown gene.
- L-Valine [stroma_0] <=> L-Valine [cytosol_0]. Branched chain amino acid:H+ symporter (Valine), encoded by unknown gene.
- L-Valine [mitochondria_0] <=> L-Valine [cytosol_0]. Branched chain amino acid:H+ symporter (Valine), encoded by unknown gene.
- L-Valine [peroxisome_0] <=> L-Valine [cytosol_0]. Branched chain amino acid:H+ symporter (Valine), encoded by unknown gene.
- H2O [extracellular_0] <=> H2O [cytosol_0]. H2Ot5, encoded by unknown gene.
- H2O [stroma_0] <=> H2O [cytosol_0]. H2Ot5, encoded by unknown gene.
- H2O [mitochondria_0] <=> H2O [cytosol_0]. H2Ot5, encoded by unknown gene.
- H2O [vacuole_0] <=> H2O [cytosol_0]. H2Ot5, encoded by unknown gene.
- H2O [peroxisome_0] <=> H2O [cytosol_0]. H2Ot5, encoded by unknown gene.
- CO2 [extracellular_0] <=> CO2 [cytosol_0]. CO2 transporter via diffusion, encoded by unknown gene.
- CO2 [stroma_0] <=> CO2 [cytosol_0]. CO2 transporter via diffusion d0, encoded by unknown gene.
- CO2 [mitochondria_0] <=> CO2 [cytosol_0]. CO2 transporter via diffusion m0, encoded by unknown gene.
- O2 [extracellular_0] <=> O2 [cytosol_0]. O2 transport via diffusion, encoded by unknown gene.
- O2 [stroma_0] <=> O2 [cytosol_0]. O2 transport via diffusion, encoded by unknown gene.
- O2 [mitochondria_0] <=> O2 [cytosol_0]. O2 transport via diffusion, encoded by unknown gene.
- O2 [peroxisome_0] <=> O2 [cytosol_0]. O2 transport via diffusion, encoded by unknown gene.
- Urea [extracellular_0] <=> Urea [cytosol_0]. Urea transport via facilitate diffusion, encoded by unknown gene.
- Urea [stroma_0] <=> Urea [cytosol_0]. Urea transport via facilitate diffusion, encoded by unknown gene.
- Urea [mitochondria_0] <=> Urea [cytosol_0]. Urea transport via facilitate diffusion, encoded by unknown gene.
- L-Arginine [stroma_0] <=> L-Arginine [cytosol_0]. L-arginine transport via diffusion (extracellular to periplasm), encoded by unknown gene.
- L-Arginine [mitochondria_0] <=> L-Arginine [cytosol_0]. L-arginine transport via diffusion (extracellular to periplasm), encoded by unknown gene.
- L-Arginine [peroxisome_0] <=> L-Arginine [cytosol_0]. L-arginine transport via diffusion (extracellular to periplasm), encoded by unknown gene.
- H+ [extracellular_0] + 2 Cl- [cytosol_0] <=> H+ [cytosol_0] + 2 Cl- [extracellular_0]. Chlorideproton antiport, encoded by unknown gene.
- CMP [stroma_0] <=> CMP [cytosol_0]. CMP transport via diffusion (extracellular to periplasm), encoded by unknown gene.
- CMP [mitochondria_0] <=> CMP [cytosol_0]. CMP transport via diffusion (extracellular to periplasm), encoded by unknown gene.
- CMP [vacuole_0] <=> CMP [cytosol_0]. CMP transport via diffusion (extracellular to periplasm), encoded by unknown gene.
- L-Cysteine [stroma_0] <=> L-Cysteine [cytosol_0]. L-cysteine transport via diffusion (extracellular to periplasm), encoded by unknown gene.
- L-Cysteine [mitochondria_0] <=> L-Cysteine [cytosol_0]. L-cysteine transport via diffusion (extracellular to periplasm), encoded by unknown gene.
- Formate [stroma_0] <=> Formate [cytosol_0]. formate transport via diffusion (extracellular to periplasm), encoded by unknown gene.
- Formate [mitochondria_0] <=> Formate [cytosol_0]. formate transport via diffusion (extracellular to periplasm), encoded by unknown gene.
- Formate [vacuole_0] <=> Formate [cytosol_0]. formate transport via diffusion (extracellular to periplasm), encoded by unknown gene.
- Formate [peroxisome_0] <=> Formate [cytosol_0]. formate transport via diffusion (extracellular to periplasm), encoded by unknown gene.
- L-Glutamate [stroma_0] <=> L-Glutamate [cytosol_0]. L-glutamate transport via diffusion (extracellular to periplasm), encoded by unknown gene.
- L-Glutamate [mitochondria_0] <=> L-Glutamate [cytosol_0]. L-glutamate transport via diffusion (extracellular to periplasm), encoded by unknown gene.
- L-Glutamate [peroxisome_0] <=> L-Glutamate [cytosol_0]. L-glutamate transport via diffusion (extracellular to periplasm), encoded by unknown gene.
- GTP [stroma_0] <=> GTP [cytosol_0]. GTP transport via diffusion (extracellular to periplasm), encoded by unknown gene.
- GTP [mitochondria_0] <=> GTP [cytosol_0]. GTP transport via diffusion (extracellular to periplasm), encoded by unknown gene.
- GTP [vacuole_0] <=> GTP [cytosol_0]. GTP transport via diffusion (extracellular to periplasm), encoded by unknown gene.
- H2S [stroma_0] <=> H2S [cytosol_0]. h2s transport (periplasm), encoded by unknown gene.
- H2S [mitochondria_0] <=> H2S [cytosol_0]. h2s transport (periplasm), encoded by unknown gene.
- Palmitate [stroma_0] <=> Palmitate [cytosol_0]. Hexadecanoate transport via facilitated irreversible diffusion (extracellular to periplasm), encoded by unknown gene.
- L-Histidine [stroma_0] <=> L-Histidine [cytosol_0]. L-histidine transport via diffusion (extracellular to periplasm), encoded by unknown gene.
- L-Histidine [mitochondria_0] <=> L-Histidine [cytosol_0]. L-histidine transport via diffusion (extracellular to periplasm), encoded by unknown gene.
- L-Histidine [peroxisome_0] <=> L-Histidine [cytosol_0]. L-histidine transport via diffusion (extracellular to periplasm), encoded by unknown gene.
- H+ [extracellular_0] <=> H+ [cytosol_0]. proton transport via diffusion (extracellular to periplasm), encoded by unknown gene.
- H+ [stroma_0] <=> H+ [cytosol_0]. proton transport via diffusion (extracellular to periplasm), encoded by unknown gene.
- H+ [mitochondria_0] <=> H+ [cytosol_0]. proton transport via diffusion (extracellular to periplasm), encoded by unknown gene.
- H+ [vacuole_0] <=> H+ [cytosol_0]. proton transport via diffusion (extracellular to periplasm), encoded by unknown gene.
- L-Isoleucine [stroma_0] <=> L-Isoleucine [cytosol_0]. L-isoleucine transport via diffusion (extracellular to periplasm), encoded by unknown gene.
- L-Isoleucine [mitochondria_0] <=> L-Isoleucine [cytosol_0]. L-isoleucine transport via diffusion (extracellular to periplasm), encoded by unknown gene.
- L-Isoleucine [peroxisome_0] <=> L-Isoleucine [cytosol_0]. L-isoleucine transport via diffusion (extracellular to periplasm), encoded by unknown gene.
- IMP [stroma_0] <=> IMP [cytosol_0]. IMP transport via diffusion (extracellular to periplasm), encoded by unknown gene.
- L-Leucine [stroma_0] <=> L-Leucine [cytosol_0]. L-leucine transport via diffusion (extracellular to periplasm), encoded by unknown gene.
- L-Leucine [mitochondria_0] <=> L-Leucine [cytosol_0]. L-leucine transport via diffusion (extracellular to periplasm), encoded by unknown gene.
- L-Leucine [peroxisome_0] <=> L-Leucine [cytosol_0]. L-leucine transport via diffusion (extracellular to periplasm), encoded by unknown gene.
- L-Lysine [stroma_0] <=> L-Lysine [cytosol_0]. L-lysine transport via diffusion (extracellular to periplasm), encoded by unknown gene.
- L-Lysine [mitochondria_0] <=> L-Lysine [cytosol_0]. L-lysine transport via diffusion (extracellular to periplasm), encoded by unknown gene.
- L-Lysine [peroxisome_0] <=> L-Lysine [cytosol_0]. L-lysine transport via diffusion (extracellular to periplasm), encoded by unknown gene.
- L-Methionine [stroma_0] <=> L-Methionine [cytosol_0]. L-methionine transport via diffusion (extracellular to periplasm), encoded by unknown gene.
- L-Methionine [mitochondria_0] <=> L-Methionine [cytosol_0]. L-methionine transport via diffusion (extracellular to periplasm), encoded by unknown gene.
- L-Methionine [peroxisome_0] <=> L-Methionine [cytosol_0]. L-methionine transport via diffusion (extracellular to periplasm), encoded by unknown gene.
- Nitrite [extracellular_0] <=> Nitrite [cytosol_0]. nitrite transport via diffusion (extracellular to periplasm), encoded by unknown gene.
- Nitrite [stroma_0] <=> Nitrite [cytosol_0]. nitrite transport via diffusion (extracellular to periplasm), encoded by unknown gene.
- Nitrite [mitochondria_0] <=> Nitrite [cytosol_0]. nitrite transport via diffusion (extracellular to periplasm), encoded by unknown gene.
- Nitrate [extracellular_0] <=> Nitrate [cytosol_0]. nitrate transport via diffusion (extracellular to periplasm), encoded by unknown gene.
- Nitrate [stroma_0] <=> Nitrate [cytosol_0]. nitrate transport via diffusion (extracellular to periplasm), encoded by unknown gene.
- Nitrate [mitochondria_0] <=> Nitrate [cytosol_0]. nitrate transport via diffusion (extracellular to periplasm), encoded by unknown gene.
- ocdca [stroma_0] <=> ocdca [cytosol_0]. Octadecanoate transport via facilitated irreversible diffusion (extracellular to periplasm), encoded by unknown gene.
- Ornithine [cytosol_0] <=> Ornithine [stroma_0]. ornithine transport via diffusion (extracellular to periplasm), encoded by unknown gene.
- Ornithine [cytosol_0] <=> Ornithine [mitochondria_0]. ornithine transport via diffusion (extracellular to periplasm), encoded by unknown gene.
- Ornithine [cytosol_0] <=> Ornithine [peroxisome_0]. ornithine transport via diffusion (extracellular to periplasm), encoded by unknown gene.
- Orotate [mitochondria_0] <=> Orotate [cytosol_0]. Orotate transport via diffusion (extracellular to periplasm), encoded by unknown gene.
- L-Phenylalanine [stroma_0] <=> L-Phenylalanine [cytosol_0]. L-phenylalanine transport via diffusion (extracellular to periplasm), encoded by unknown gene.
- L-Phenylalanine [mitochondria_0] <=> L-Phenylalanine [cytosol_0]. L-phenylalanine transport via diffusion (extracellular to periplasm), encoded by unknown gene.
- L-Phenylalanine [peroxisome_0] <=> L-Phenylalanine [cytosol_0]. L-phenylalanine transport via diffusion (extracellular to periplasm), encoded by unknown gene.
- Phosphate [extracellular_0] <=> Phosphate [cytosol_0]. phosphate transport via diffusion (extracellular to periplasm), encoded by unknown gene.
- Phosphate [stroma_0] <=> Phosphate [cytosol_0]. phosphate transport via diffusion (extracellular to periplasm), encoded by unknown gene.
- Phosphate [mitochondria_0] <=> Phosphate [cytosol_0]. phosphate transport via diffusion (extracellular to periplasm), encoded by unknown gene.
- L-Proline [stroma_0] <=> L-Proline [cytosol_0]. L-proline transport via diffusion (extracellular to periplasm), encoded by unknown gene.
- L-Proline [mitochondria_0] <=> L-Proline [cytosol_0]. L-proline transport via diffusion (extracellular to periplasm), encoded by unknown gene.
- L-Proline [peroxisome_0] <=> L-Proline [cytosol_0]. L-proline transport via diffusion (extracellular to periplasm), encoded by unknown gene.
- L-Serine [stroma_0] <=> L-Serine [cytosol_0]. L-serine transport via diffusion (extracellular to periplasm), encoded by unknown gene.
- L-Serine [mitochondria_0] <=> L-Serine [cytosol_0]. L-serine transport via diffusion (extracellular to periplasm), encoded by unknown gene.
- L-Serine [peroxisome_0] <=> L-Serine [cytosol_0]. L-serine transport via diffusion (extracellular to periplasm), encoded by unknown gene.
- Sucrose [extracellular_0] <=> Sucrose [cytosol_0]. sucrose transport transport via diffusion (extracellular to periplasm), encoded by unknown gene.
- Sucrose [stroma_0] <=> Sucrose [cytosol_0]. sucrose transport transport via diffusion (extracellular to periplasm), encoded by unknown gene.
- Sucrose [vacuole_0] <=> Sucrose [cytosol_0]. sucrose transport transport via diffusion (extracellular to periplasm), encoded by unknown gene.
- Thiamin [stroma_0] <=> Thiamin [cytosol_0]. Thiamine transport via diffusion (extracellular to periplasm), encoded by unknown gene.
- L-Threonine [stroma_0] <=> L-Threonine [cytosol_0]. L-threonine transport via diffusion (extracellular to periplasm), encoded by unknown gene.
- L-Threonine [mitochondria_0] <=> L-Threonine [cytosol_0]. L-threonine transport via diffusion (extracellular to periplasm), encoded by unknown gene.
- L-Threonine [peroxisome_0] <=> L-Threonine [cytosol_0]. L-threonine transport via diffusion (extracellular to periplasm), encoded by unknown gene.
- L-Tyrosine [stroma_0] <=> L-Tyrosine [cytosol_0]. L-tyrosine transport via diffusion (extracellular to periplasm), encoded by unknown gene.
- L-Tyrosine [mitochondria_0] <=> L-Tyrosine [cytosol_0]. L-tyrosine transport via diffusion (extracellular to periplasm), encoded by unknown gene.
- L-Tyrosine [peroxisome_0] <=> L-Tyrosine [cytosol_0]. L-tyrosine transport via diffusion (extracellular to periplasm), encoded by unknown gene.
- Uracil [stroma_0] <=> Uracil [cytosol_0]. uracil transport via diffusion (extracellular to periplasm), encoded by unknown gene.
- TTP [stroma_0] <=> TTP [cytosol_0]. dTTP reversible uniport, encoded by unknown gene.
- TTP [mitochondria_0] <=> TTP [cytosol_0]. dTTP reversible uniport, encoded by unknown gene.
- TTP [vacuole_0] <=> TTP [cytosol_0]. dTTP reversible uniport, encoded by unknown gene.
- Tetrahydrofolate [stroma_0] <=> Tetrahydrofolate [cytosol_0]. Transport of tetrahydrofolate mitochondrial d0, encoded by 6022 or 35503 or 5879 or 12682.
- Tetrahydrofolate [mitochondria_0] <=> Tetrahydrofolate [cytosol_0]. Transport of tetrahydrofolate mitochondrial m0, encoded by 6022 or 35503 or 5879 or 12682.
- Tetrahydrofolate [vacuole_0] <=> Tetrahydrofolate [cytosol_0]. Transport of tetrahydrofolate mitochondrial v0, encoded by 6022 or 35503 or 5879 or 12682.
- Pyruvate [mitochondria_0] + H+ [mitochondria_0] <=> Pyruvate [cytosol_0] + H+ [cytosol_0]. Transport of pyruvate mitochondrial m0, encoded by 39972.
- NH3 [extracellular_0] <=> NH3 [cytosol_0]. NH3 mitochondrial transport, encoded by unknown gene.
- NH3 [stroma_0] <=> NH3 [cytosol_0]. NH3 mitochondrial transport, encoded by unknown gene.
- NH3 [mitochondria_0] <=> NH3 [cytosol_0]. NH3 mitochondrial transport, encoded by unknown gene.
- Citrate [stroma_0] + Isocitrate [cytosol_0] <=> Citrate [cytosol_0] + Isocitrate [stroma_0]. Tricarboxylate transport protein d0, encoded by unknown gene.
- Citrate [mitochondria_0] + Isocitrate [cytosol_0] <=> Citrate [cytosol_0] + Isocitrate [mitochondria_0]. Tricarboxylate transport protein m0, encoded by unknown gene.
- Citrate [peroxisome_0] + Isocitrate [cytosol_0] <=> Citrate [cytosol_0] + Isocitrate [peroxisome_0]. Tricarboxylate transport protein x0, encoded by unknown gene.
- S-Adenosyl-L-methionine [stroma_0] <=> S-Adenosyl-L-methionine [cytosol_0]. S-Adenosyl-L-methionine reversible transport, mitochondrial, encoded by unknown gene.
- S-Adenosyl-L-methionine [mitochondria_0] <=> S-Adenosyl-L-methionine [cytosol_0]. S-Adenosyl-L-methionine reversible transport, mitochondrial, encoded by unknown gene.
- S-Adenosyl-homocysteine [stroma_0] <=> S-Adenosyl-homocysteine [cytosol_0]. Transport of S adenosyl L homocysteine mitochondrial d0, encoded by unknown gene.
- S-Adenosyl-homocysteine [mitochondria_0] <=> S-Adenosyl-homocysteine [cytosol_0]. Transport of S adenosyl L homocysteine mitochondrial m0, encoded by unknown gene.
- 4-Hydroxybenzoate [mitochondria_0] <=> 4-Hydroxybenzoate [cytosol_0]. 4-Hydroxybenzoate mitochondrial transport, encoded by unknown gene.
- ABEE [stroma_0] <=> ABEE [cytosol_0]. 4-Aminobenzoate mitochondrial transport via diffusion, encoded by unknown gene.
- ABEE [mitochondria_0] <=> ABEE [cytosol_0]. 4-Aminobenzoate mitochondrial transport via diffusion, encoded by unknown gene.
- S-Dihydroorotate [stroma_0] <=> S-Dihydroorotate [cytosol_0]. (S)-Dihydrooroate nuclear transport, encoded by unknown gene.
- S-Dihydroorotate [mitochondria_0] <=> S-Dihydroorotate [cytosol_0]. (S)-Dihydrooroate nuclear transport, encoded by unknown gene.
- Glyoxalate [stroma_0] <=> Glyoxalate [cytosol_0]. glyoxylate transport, peroxisomal, encoded by unknown gene.
- Glyoxalate [mitochondria_0] <=> Glyoxalate [cytosol_0]. glyoxylate transport, peroxisomal, encoded by unknown gene.
- Glyoxalate [peroxisome_0] <=> Glyoxalate [cytosol_0]. glyoxylate transport, peroxisomal, encoded by unknown gene.
- CO [extracellular_0] <=> CO [cytosol_0]. CO transporter via diffusion, encoded by unknown gene.
- CO [stroma_0] <=> CO [cytosol_0]. CO transporter via diffusion, encoded by unknown gene.
- CO [mitochondria_0] <=> CO [cytosol_0]. CO transporter via diffusion, encoded by unknown gene.
- CO [vacuole_0] <=> CO [cytosol_0]. CO transporter via diffusion, encoded by unknown gene.
- CO [peroxisome_0] <=> CO [cytosol_0]. CO transporter via diffusion, encoded by unknown gene.
- H2CO3 [stroma_0] <=> H2CO3 [cytosol_0]. H2CO3 transport, encoded by unknown gene.
- H2CO3 [mitochondria_0] <=> H2CO3 [cytosol_0]. H2CO3 transport, encoded by unknown gene.
- H2CO3 [vacuole_0] <=> H2CO3 [cytosol_0]. H2CO3 transport, encoded by unknown gene.
- H2CO3 [peroxisome_0] <=> H2CO3 [cytosol_0]. H2CO3 transport, encoded by unknown gene.
- CoA [stroma_0] <=> CoA [cytosol_0]. CoA transporter, encoded by unknown gene.
- CoA [mitochondria_0] <=> CoA [cytosol_0]. CoA transporter, encoded by unknown gene.
- Nicotinamide [stroma_0] <=> Nicotinamide [cytosol_0]. Nicotinamide transport d0, encoded by unknown gene.
- Nicotinamide [mitochondria_0] <=> Nicotinamide [cytosol_0]. Nicotinamide transport m0, encoded by unknown gene.
- 2-Oxoglutarate [stroma_0] <=> 2-Oxoglutarate [cytosol_0]. EX_akg_e, encoded by unknown gene.
- 2-Oxoglutarate [mitochondria_0] <=> 2-Oxoglutarate [cytosol_0]. EX_akg_e, encoded by unknown gene.
- 2-Oxoglutarate [peroxisome_0] <=> 2-Oxoglutarate [cytosol_0]. EX_akg_e, encoded by unknown gene.
- Succinate [stroma_0] <=> Succinate [cytosol_0]. EX_succ_e, encoded by unknown gene.
- Succinate [mitochondria_0] <=> Succinate [cytosol_0]. EX_succ_e, encoded by unknown gene.
- Succinate [peroxisome_0] <=> Succinate [cytosol_0]. EX_succ_e, encoded by unknown gene.
- Fumarate [stroma_0] <=> Fumarate [cytosol_0]. EX_fum_e, encoded by unknown gene.
- Fumarate [mitochondria_0] <=> Fumarate [cytosol_0]. EX_fum_e, encoded by unknown gene.
- Fumarate [peroxisome_0] <=> Fumarate [cytosol_0]. EX_fum_e, encoded by unknown gene.
- Glycolate [stroma_0] <=> Glycolate [cytosol_0]. transport of glycolate [cytosol-extraorganism](passive), encoded by unknown gene.
- Glycolate [mitochondria_0] <=> Glycolate [cytosol_0]. transport of glycolate [cytosol-extraorganism](passive), encoded by unknown gene.
- Glycolate [peroxisome_0] <=> Glycolate [cytosol_0]. transport of glycolate [cytosol-extraorganism](passive), encoded by unknown gene.
- Acetyl-CoA [stroma_0] <=> Acetyl-CoA [cytosol_0]. acetyl-CoA transport, nuclear, encoded by unknown gene.
- Acetyl-CoA [mitochondria_0] <=> Acetyl-CoA [cytosol_0]. acetyl-CoA transport, nuclear, encoded by unknown gene.
- Farnesyldiphosphate [stroma_0] <=> Farnesyldiphosphate [cytosol_0]. farnesyl diphosphate transport (mitochondrial), encoded by unknown gene.
- NADP [stroma_0] <=> NADP [cytosol_0]. NADP transporter, encoded by unknown gene.
- NADP [mitochondria_0] <=> NADP [cytosol_0]. NADP transporter, encoded by unknown gene.
- NAD [stroma_0] <=> NAD [cytosol_0]. NAD plus transport Peroxisomal membrane d0, encoded by unknown gene.
- NAD [mitochondria_0] <=> NAD [cytosol_0]. NAD plus transport Peroxisomal membrane m0, encoded by unknown gene.
- Oxaloacetate [stroma_0] <=> Oxaloacetate [cytosol_0]. Oxaloacetate transport, encoded by unknown gene.
- Oxaloacetate [mitochondria_0] <=> Oxaloacetate [cytosol_0]. Oxaloacetate transport, encoded by unknown gene.
- Oxaloacetate [peroxisome_0] <=> Oxaloacetate [cytosol_0]. Oxaloacetate transport, encoded by unknown gene.
- NADH [mitochondria_0] + 5 H+ [mitochondria_0] + Ubiquinone-8 [mitochondria_0] => NAD [mitochondria_0] + 4 H+ [mitochondria_IMMem_0] + Ubiquinol-8 [mitochondria_0]. NADH dehydrogenase (ubiquinone-8 & 4 protons) (EC 1.6.5.3), encoded by 31430 or 16353 or 27581 or 9445 or 34652 or 26150 or 29536 or 29176 or 26030 or 43184 or 7050 or 39049 or 26714 or 18502.
- 5'-Deoxyadenosine [stroma_0] <=> 5'-Deoxyadenosine [cytosol_0]. deoxyadenosine transport, encoded by unknown gene.
- 5'-Deoxyadenosine [mitochondria_0] <=> 5'-Deoxyadenosine [cytosol_0]. deoxyadenosine transport, encoded by unknown gene.
- Oleate [stroma_0] <=> Oleate [cytosol_0]. TRANS-RXNAVI-26408, encoded by unknown gene.
- L-Glutamine [stroma_0] <=> L-Glutamine [cytosol_0]. EX_gln_L_e, encoded by unknown gene.
- L-Glutamine [mitochondria_0] <=> L-Glutamine [cytosol_0]. EX_gln_L_e, encoded by unknown gene.
- L-Glutamine [peroxisome_0] <=> L-Glutamine [cytosol_0]. EX_gln_L_e, encoded by unknown gene.
- BIOT [mitochondria_0] <=> BIOT [cytosol_0]. TRANS-RXN0-240.cp, encoded by unknown gene.
- ATP [cytosol_0] + ADP [stroma_0] <=> ATP [stroma_0] + ADP [cytosol_0]. JM_Cre_737, encoded by unknown gene.
- ATP [cytosol_0] + ADP [mitochondria_0] <=> ATP [mitochondria_0] + ADP [cytosol_0]. JM_Cre_737, encoded by unknown gene.
- ATP [cytosol_0] + ADP [vacuole_0] <=> ATP [vacuole_0] + ADP [cytosol_0]. JM_Cre_737, encoded by unknown gene.
- beta-D-Glucose 6-phosphate [stroma_0] <=> beta-D-Glucose 6-phosphate [cytosol_0]. TRANS-RXNAVI-12503.ce, encoded by unknown gene.
- ATP [stroma_0] <=> ATP [cytosol_0]. ABC TRANSPORTER 1, encoded by unknown gene.
- ATP [mitochondria_0] <=> ATP [cytosol_0]. ABC TRANSPORTER 1, encoded by unknown gene.
- ATP [vacuole_0] <=> ATP [cytosol_0]. ABC TRANSPORTER 1, encoded by unknown gene.
- CTP [stroma_0] <=> CTP [cytosol_0]. CTP transport via diffusion, encoded by unknown gene.
- CTP [mitochondria_0] <=> CTP [cytosol_0]. CTP transport via diffusion, encoded by unknown gene.
- CTP [vacuole_0] <=> CTP [cytosol_0]. CTP transport via diffusion, encoded by unknown gene.
- UTP [stroma_0] <=> UTP [cytosol_0]. TRANS-RXNAVI-26378, encoded by unknown gene.
- UTP [mitochondria_0] <=> UTP [cytosol_0]. TRANS-RXNAVI-26378, encoded by unknown gene.
- UTP [vacuole_0] <=> UTP [cytosol_0]. TRANS-RXNAVI-26378, encoded by unknown gene.
- PPi [stroma_0] <=> PPi [cytosol_0]. PPI transport, encoded by unknown gene.
- PPi [mitochondria_0] <=> PPi [cytosol_0]. PPI transport, encoded by unknown gene.
- PPi [vacuole_0] <=> PPi [cytosol_0]. PPI transport, encoded by unknown gene.
- PPi [peroxisome_0] <=> PPi [cytosol_0]. PPI transport, encoded by unknown gene.
- NADH [stroma_0] <=> NADH [cytosol_0]. TRANS-RXNAVI-26920.ce, encoded by unknown gene.
- NADH [mitochondria_0] <=> NADH [cytosol_0]. TRANS-RXNAVI-26920.ce, encoded by unknown gene.
- hn [extracellular_0] <=> hn [stroma_0]. Ex16, encoded by unknown gene.
- AMP [mitochondria_0] <=> AMP [cytosol_0]. AMP transport via diffusion, encoded by unknown gene.
- Glyceraldehyde3-phosphate [stroma_0] <=> Glyceraldehyde3-phosphate [cytosol_0]. JM_Cre_725, encoded by unknown gene.
- Glyceraldehyde3-phosphate [mitochondria_0] <=> Glyceraldehyde3-phosphate [cytosol_0]. JM_Cre_725, encoded by unknown gene.
- Glyceraldehyde3-phosphate [peroxisome_0] <=> Glyceraldehyde3-phosphate [cytosol_0]. JM_Cre_725, encoded by unknown gene.
- Glycerone-phosphate [stroma_0] <=> Glycerone-phosphate [cytosol_0]. TCP8, encoded by unknown gene.
- Glycerone-phosphate [mitochondria_0] <=> Glycerone-phosphate [cytosol_0]. TCP8, encoded by unknown gene.
- Glycerone-phosphate [peroxisome_0] <=> Glycerone-phosphate [cytosol_0]. TCP8, encoded by unknown gene.
- 3-Phosphoglycerate [stroma_0] <=> 3-Phosphoglycerate [cytosol_0]. TPT APE2 ACCLIMATION OF PHOTOSYNTHESIS TO ENVIRONMENT d0, encoded by unknown gene.
- 3-Phosphoglycerate [mitochondria_0] <=> 3-Phosphoglycerate [cytosol_0]. TPT APE2 ACCLIMATION OF PHOTOSYNTHESIS TO ENVIRONMENT m0, encoded by unknown gene.
- 3-Phosphoglycerate [peroxisome_0] <=> 3-Phosphoglycerate [cytosol_0]. TPT APE2 ACCLIMATION OF PHOTOSYNTHESIS TO ENVIRONMENT x0, encoded by unknown gene.
- AMP [stroma_0] <=> AMP [cytosol_0]. AMP transport via diffusion, encoded by unknown gene.
- 10-Formyltetrahydrofolate [stroma_0] <=> 10-Formyltetrahydrofolate [cytosol_0]. 10-Formyltetrahydrofolate transport via diffusion, encoded by 6022 or 35503 or 5879 or 12682.
- 10-Formyltetrahydrofolate [mitochondria_0] <=> 10-Formyltetrahydrofolate [cytosol_0]. 10-Formyltetrahydrofolate transport via diffusion, encoded by 6022 or 35503 or 5879 or 12682.
- 10-Formyltetrahydrofolate [vacuole_0] <=> 10-Formyltetrahydrofolate [cytosol_0]. 10-Formyltetrahydrofolate transport via diffusion, encoded by 6022 or 35503 or 5879 or 12682.
- Thiamine phosphate [stroma_0] <=> Thiamine phosphate [cytosol_0]. d0, encoded by unknown gene.
- Pyridoxine phosphate [stroma_0] <=> Pyridoxine phosphate [cytosol_0]. d0, encoded by unknown gene.
- Pyridoxine phosphate [mitochondria_0] <=> Pyridoxine phosphate [cytosol_0]. m0, encoded by unknown gene.
- Pyridoxine phosphate [peroxisome_0] <=> Pyridoxine phosphate [cytosol_0]. x0, encoded by unknown gene.
- Glycerate [stroma_0] <=> Glycerate [cytosol_0]. D-glycerate transport via diffusion, encoded by unknown gene.
- Glycerate [mitochondria_0] <=> Glycerate [cytosol_0]. D-glycerate transport via diffusion, encoded by unknown gene.
- Glycerate [peroxisome_0] <=> Glycerate [cytosol_0]. D-glycerate transport via diffusion, encoded by unknown gene.
- Chorismate [stroma_0] <=> Chorismate [cytosol_0]. JM_Cre_685, encoded by unknown gene.
- Chorismate [mitochondria_0] <=> Chorismate [cytosol_0]. JM_Cre_685, encoded by unknown gene.
- Chorismate [peroxisome_0] <=> Chorismate [cytosol_0]. JM_Cre_685, encoded by unknown gene.
- 5-Formyltetrahydrofolate [stroma_0] <=> 5-Formyltetrahydrofolate [cytosol_0]. d0, encoded by 6022 or 35503 or 5879 or 12682.
- 5-Formyltetrahydrofolate [mitochondria_0] <=> 5-Formyltetrahydrofolate [cytosol_0]. m0, encoded by 6022 or 35503 or 5879 or 12682.
- 5-Formyltetrahydrofolate [vacuole_0] <=> 5-Formyltetrahydrofolate [cytosol_0]. v0, encoded by 6022 or 35503 or 5879 or 12682.
- NADPH [stroma_0] <=> NADPH [cytosol_0]. d0, encoded by unknown gene.
- NADPH [mitochondria_0] <=> NADPH [cytosol_0]. m0, encoded by unknown gene.
- DMAPP [stroma_0] <=> DMAPP [cytosol_0]. dimethylallyl-diphosphate transport, encoded by unknown gene.
- 6-O-phosphonato-beta-D-fructofuranose [stroma_0] <=> 6-O-phosphonato-beta-D-fructofuranose [cytosol_0]. beta fructose 6 phosphate transport chloroplast d0, encoded by unknown gene.
- 8-Amino-7-oxononanoate [mitochondria_0] <=> 8-Amino-7-oxononanoate [cytosol_0]. KAPA transport Peroxisomal membrane m0, encoded by unknown gene.
- 8-Amino-7-oxononanoate [peroxisome_0] <=> 8-Amino-7-oxononanoate [cytosol_0]. KAPA transport Peroxisomal membrane x0, encoded by unknown gene.
- 6-hydroxymethyl dihydropterin [mitochondria_0] <=> 6-hydroxymethyl dihydropterin [cytosol_0]. hydroxymethyldihydropterin transport Mitochondrial membrane m0, encoded by unknown gene.
- 5-Methyltetrahydrofolate [cytosol_0] <=> 5-Methyltetrahydrofolate [stroma_0]. 5-Methyltetrahydrofolate transport via diffusion, encoded by 6022 or 35503 or 5879 or 12682.
- 5-Methyltetrahydrofolate [cytosol_0] <=> 5-Methyltetrahydrofolate [mitochondria_0]. 5-Methyltetrahydrofolate transport via diffusion, encoded by 6022 or 35503 or 5879 or 12682.
- 5-Methyltetrahydrofolate [cytosol_0] <=> 5-Methyltetrahydrofolate [vacuole_0]. 5-Methyltetrahydrofolate transport via diffusion, encoded by 6022 or 35503 or 5879 or 12682.
- 5-10-Methylenetetrahydrofolate [cytosol_0] <=> 5-10-Methylenetetrahydrofolate [stroma_0]. 5,10-Methylenetetrahydrofolate transport, diffusion, encoded by 6022 or 35503 or 5879 or 12682.
- 5-10-Methylenetetrahydrofolate [cytosol_0] <=> 5-10-Methylenetetrahydrofolate [mitochondria_0]. 5,10-Methylenetetrahydrofolate transport, diffusion, encoded by 6022 or 35503 or 5879 or 12682.
- 5-10-Methylenetetrahydrofolate [cytosol_0] <=> 5-10-Methylenetetrahydrofolate [vacuole_0]. 5,10-Methylenetetrahydrofolate transport, diffusion, encoded by 6022 or 35503 or 5879 or 12682.
- 5-10-Methenyltetrahydrofolate [cytosol_0] <=> 5-10-Methenyltetrahydrofolate [stroma_0]. 5 10 Methylenyltetrahydrofolate Transport d0, encoded by 6022 or 35503 or 5879 or 12682.
- 5-10-Methenyltetrahydrofolate [cytosol_0] <=> 5-10-Methenyltetrahydrofolate [mitochondria_0]. 5 10 Methylenyltetrahydrofolate Transport m0, encoded by 6022 or 35503 or 5879 or 12682.
- 5-10-Methenyltetrahydrofolate [cytosol_0] <=> 5-10-Methenyltetrahydrofolate [vacuole_0]. 5 10 Methylenyltetrahydrofolate Transport v0, encoded by 6022 or 35503 or 5879 or 12682.
- Hydrouracil [cytosol_0] <=> Hydrouracil [stroma_0]. Hydrouracil Transport d0, encoded by unknown gene.
- S-Adenosyl-4-methylthio-2-oxobutanoate [cytosol_0] <=> S-Adenosyl-4-methylthio-2-oxobutanoate [mitochondria_0]. S Adenosyl 4 methylthio 2 oxobutanoate Transport m0, encoded by unknown gene.
- Solanesyl diphosphate [cytosol_0] <=> Solanesyl diphosphate [stroma_0]. Solanesyl diphosphate Transport d0, encoded by unknown gene.
- Solanesyl diphosphate [cytosol_0] <=> Solanesyl diphosphate [mitochondria_0]. Solanesyl diphosphate Transport m0, encoded by unknown gene.
- 2,3-dimethoxy-5-methyl-6-[(2E,6E,10E,14E,18E,22E,26E,30E)-3,7,11,15,19,23,27,31,35-nonamethylhexatriaconta-2,6,10,14,18,22,26,30,34-nonaen-1-yl]benzene-1,4-diol [cytosol_0] <=> 2,3-dimethoxy-5-methyl-6-[(2E,6E,10E,14E,18E,22E,26E,30E)-3,7,11,15,19,23,27,31,35-nonamethylhexatriaconta-2,6,10,14,18,22,26,30,34-nonaen-1-yl]benzene-1,4-diol [mitochondria_0]. Ubiquinone 9 Transport m0, encoded by unknown gene.
- Plastoquinol-9 [cytosol_0] <=> Plastoquinol-9 [stroma_0]. Plastoquinone Transport d0, encoded by unknown gene.
- 2 H+ [mitochondria_0] + 2 Cytochrome c3+ [mitochondria_0] + Ubiquinol-8 [mitochondria_0] <=> 4 H+ [mitochondria_IMMem_0] + 2 Cytochrome c2+ [mitochondria_0] + Ubiquinone-8 [mitochondria_0]. cytochrome-c reductase (ubiquinol8: 4 protons translocated) (EC 1.10.2.2), encoded by 51888 or 29535 or (41673 or 36665) or 32929 or 94712 or 26781 or 27073 or 28125.
- O2 [mitochondria_0] + 8 H+ [mitochondria_0] + 4 Cytochrome c2+ [mitochondria_0] => 2 H2O [mitochondria_0] + 4 H+ [mitochondria_IMMem_0] + 4 Cytochrome c3+ [mitochondria_0]. cytochrome c oxidase Complex IV, encoded by 27824 or 37791.

Genes: 6022, 35503, 5879, 12682, 39972, 51888, 29535, 41673, 36665, 32929, 94712, 26781, 27073, 28125, 31430, 16353, 27581, 9445, 34652, 26150, 29536, 29176, 26030, 43184, 7050, 39049, 26714, 18502, 27824, 37791